blankName (saracardoso/Metabolic_Models): Transport reactions (part 11 of 20)
Organism: Homo sapiens
4034 reactions and 586 genes.

reaction | equation | compartment | EC | gene rule | PMID
MAR05014 | dihydrothymine [mitochondria] -> dihydrothymine [cytosol] | several | - | - | 1260500
Transport of 5, 6-Dihydrothymine, Sodium Symport | dihydrothymine [cytosol] + Na+ [cytosol] <-> Na+ [extracellular] + dihydrothymine [extracellular] | several | 3.1.1.4 | - | -
Transport of 5, 6-Dihydrothymine, Diffusion | dihydrothymine [cytosol] -> dihydrothymine [extracellular] | several | 3.1.1.4 | - | - Closed in the default model.
MAR05022 | NH4+ [cytosol] -> NH4+ [mitochondria] | several | - | RHAG or RHBG or RHCG | - Closed in the default model.
MAR05036 | guanosine [mitochondria] -> guanosine [cytosol] | several | - | SLC29A1 | 12838422, 12006583, 14747464, 16595656, 17187757, 17279066, 7479738
MAR05037 | guanosine [cytosol] -> guanosine [extracellular] | several | - | SLC29A1 or SLC29A2 | 12838422, 12006583, 14747464, 16595656, 17187757, 17279066, 7479738 Closed in the default model.
MAR05129 | guanosine [extracellular] + Na+ [extracellular] -> guanosine [cytosol] + Na+ [cytosol] | several | - | SLC28A2 or SLC28A3 | 12856181, 10772724 Closed in the default model.
MAR07729 | guanosine [cytosol] <-> guanosine [lysosome] | several | - | SLC29A3 | -
Guanosine Transport in via Proton Symport Reversible | guanosine [extracellular] + H+ [extracellular] <-> guanosine [cytosol] + H+ [cytosol] | several | - | SLC28A3 | -
MAR06360 | guanosine [extracellular] + 2 Na+ [extracellular] -> guanosine [cytosol] + 2 Na+ [cytosol] | several | - | SLC28A3 | 12856181 Closed in the default model.
MAR05043 | Pi [cytosol] + H+ [inner mitochondria] -> H+ [mitochondria] + Pi [mitochondria] | several | - | SLC25A3 | 14598172, 18406340, 2670944, 8132483
MAR05222 | mitoApo-[ACP] [cytosol] -> mitoApo-[ACP] [mitochondria] | several | - | - | - Closed in the default model.
MAR05225 | STAR [mitochondria] -> STAR [cytosol] | several | - | - | - Closed in the default model.
MAR05224 | STAR [cytosol] -> STAR [lysosome] | several | - | - | - Closed in the default model.
MAR05304 | dTMP [cytosol] -> dTMP [mitochondria] | several | - | - | 17124168 Closed in the default model.
MAR05361 | propanoyl-CoA [cytosol] -> propanoyl-CoA [mitochondria] | several | - | - | - Closed in the default model.
MAR06328 | ADP [cytosol] + ATP [mitochondria] <-> ADP [mitochondria] + ATP [cytosol] | several | - | SLC25A5 or SLC25A4 or SLC25A6 | 1459, 18406340, 8132483, 14598172
MAR06338 | ATP [mitochondria] + dATP [cytosol] -> ATP [cytosol] + dATP [mitochondria] | several | - | SLC25A19 | 14598172
MAR06339 | ATP [mitochondria] + dGTP [cytosol] -> ATP [cytosol] + dGTP [mitochondria] | several | - | SLC25A19 | 14598172
MAR06340 | ATP [mitochondria] + dUTP [cytosol] -> ATP [cytosol] + dUTP [mitochondria] | several | - | SLC25A19 | 14598172
MAR06341 | ADP [mitochondria] + dATP [cytosol] -> ADP [cytosol] + dATP [mitochondria] | several | - | SLC25A19 | 14598172
MAR06342 | ADP [mitochondria] + dGTP [cytosol] -> ADP [cytosol] + dGTP [mitochondria] | several | - | SLC25A19 | 14598172
MAR06343 | ADP [mitochondria] + dUTP [cytosol] -> ADP [cytosol] + dUTP [mitochondria] | several | - | SLC25A19 | 14598172
MAR06438 | 3-carboxy-alpha-chromanol [cytosol] <-> 3-carboxy-alpha-chromanol [mitochondria] | several | - | - | -
MAR06454 | gamma-carboxyethyl-hydroxychroman [mitochondria] -> gamma-carboxyethyl-hydroxychroman [cytosol] | several | - | - | -
MAR06469 | 13-carboxy-gamma-tocopherol [cytosol] -> 13-carboxy-gamma-tocopherol [mitochondria] | several | - | - | -
MAR06513 | FAD [mitochondria] + FADH2 [cytosol] -> FAD [cytosol] + FADH2 [mitochondria] | several | - | - | - Closed in the default model.
MAR06517 | hydrogen-cyanide [cytosol] -> hydrogen-cyanide [mitochondria] | several | - | - | - Closed in the default model.
MAR06890 | 4-hydroxybenzoate [cytosol] <-> 4-hydroxybenzoate [mitochondria] | several | - | - | -
MAR06902 | all-trans-decaprenyl-diphosphate [cytosol] <-> all-trans-decaprenyl-diphosphate [mitochondria] | several | - | - | -
MAR07638 | H+ [cytosol] -> H+ [mitochondria] | several | - | SLC25A14 or UCP1 or SLC25A27 or UCP3 or UCP2 | - Closed in the default model.
MAR07708 | glyoxalate [cytosol] -> glyoxalate [mitochondria] | several | - | - | - Closed in the default model.
MAR07757 | succinyl-CoA [cytosol] + H+ [inner mitochondria] -> H+ [mitochondria] + succinyl-CoA [mitochondria] | several | - | DBI | -
MAR07769 | SAH [cytosol] + SAM [mitochondria] <-> SAH [mitochondria] + SAM [cytosol] | several | - | SLC25A26 | 14674884
MAR07833 | ATP [mitochondria] + dTTP [cytosol] -> ATP [cytosol] + dTTP [mitochondria] | several | - | SLC25A19 | -
MAR07834 | ADP [mitochondria] + dTTP [cytosol] -> ADP [cytosol] + dTTP [mitochondria] | several | - | SLC25A19 | -
MAR07845 | ADP [mitochondria] + dCTP [cytosol] -> ADP [cytosol] + dCTP [mitochondria] | several | - | SLC25A19 | -
MAR07846 | ATP [mitochondria] + dCTP [cytosol] -> ATP [cytosol] + dCTP [mitochondria] | several | - | SLC25A19 | -
MAR07914 | 10-formyl-THF-glu(5) [mitochondria] -> 10-formyl-THF-glu(5) [cytosol] | several | - | - | - Closed in the default model.
MAR07915 | 10-formyl-THF-glu(5) [cytosol] -> 10-formyl-THF-glu(5) [lysosome] | several | - | - | - Closed in the default model.
MAR07917 | 10-formyl-THF-glu(6) [mitochondria] -> 10-formyl-THF-glu(6) [cytosol] | several | - | - | - Closed in the default model.
MAR07918 | 10-formyl-THF-glu(6) [cytosol] -> 10-formyl-THF-glu(6) [lysosome] | several | - | - | - Closed in the default model.
MAR07923 | 10-formyl-THF-glu(7) [mitochondria] -> 10-formyl-THF-glu(7) [cytosol] | several | - | - | -
MAR07924 | 10-formyl-THF-glu(7) [cytosol] -> 10-formyl-THF-glu(7) [lysosome] | several | - | - | -
MAR07995 | vitamin D2 [cytosol] <-> vitamin D2 [mitochondria] | several | - | - | -
MAR07998 | 25-hydroxyvitamin D2 [cytosol] <-> 25-hydroxyvitamin D2 [mitochondria] | several | - | - | -
MAR08000 | (24R)-24,25-dihydroxycalciol [mitochondria] -> (24R)-24,25-dihydroxycalciol [cytosol] | several | - | - | - Closed in the default model.
MAR08007 | (24R)-24,25-dihydroxycalciol [cytosol] -> (24R)-24,25-dihydroxycalciol [extracellular] | several | - | - | - Closed in the default model.
MAR08001 | 24R,25-dihyoxyvitamin D2 [mitochondria] -> 24R,25-dihyoxyvitamin D2 [cytosol] | several | - | - | - Closed in the default model.
MAR08002 | 24R,25-dihyoxyvitamin D2 [cytosol] -> 24R,25-dihyoxyvitamin D2 [extracellular] | several | - | - | - Closed in the default model.
MAR08009 | calcidiol [cytosol] <-> calcidiol [mitochondria] | several | - | - | -
MAR08089 | L-3-amino-isobutanoate [mitochondria] -> L-3-amino-isobutanoate [cytosol] | several | - | ABAT | -
MAR08090 | L-3-amino-isobutanoate [cytosol] -> L-3-amino-isobutanoate [extracellular] | several | - | - | - Closed in the default model.
3-Amino-Isobutyrate Transport, Sodium Symport | L-3-amino-isobutanoate [extracellular] + 2 Na+ [extracellular] <-> L-3-amino-isobutanoate [cytosol] + 2 Na+ [cytosol] | several | - | - | 21501141, 15058382, 18195088
3-Amino-Isobutyrate Transport, Proton Symport | H+ [extracellular] + L-3-amino-isobutanoate [extracellular] -> H+ [cytosol] + L-3-amino-isobutanoate [cytosol] | several | - | - | 21501141, 15058382, 18195088 Closed in the default model.
MAR08120 | pentaglutamyl-folate(THF) [mitochondria] -> pentaglutamyl-folate(THF) [cytosol] | several | - | - | - Closed in the default model.
MAR08119 | pentaglutamyl-folate(THF) [cytosol] -> pentaglutamyl-folate(THF) [lysosome] | several | - | - | - Closed in the default model.
MAR08122 | hexaglutamyl-folate(DHF) [mitochondria] -> hexaglutamyl-folate(DHF) [cytosol] | several | - | - | - Closed in the default model.
MAR08121 | hexaglutamyl-folate(DHF) [cytosol] -> hexaglutamyl-folate(DHF) [lysosome] | several | - | - | - Closed in the default model.
MAR08124 | hexaglutamyl-folate(THF) [mitochondria] -> hexaglutamyl-folate(THF) [cytosol] | several | - | - | - Closed in the default model.
MAR08123 | hexaglutamyl-folate(THF) [cytosol] -> hexaglutamyl-folate(THF) [lysosome] | several | - | - | - Closed in the default model.
MAR08126 | heptaglutamyl-folate(DHF) [mitochondria] -> heptaglutamyl-folate(DHF) [cytosol] | several | - | - | -
MAR08125 | heptaglutamyl-folate(DHF) [cytosol] -> heptaglutamyl-folate(DHF) [lysosome] | several | - | - | -
MAR08128 | heptaglutamyl-folate(THF) [mitochondria] -> heptaglutamyl-folate(THF) [cytosol] | several | - | - | -
MAR08127 | heptaglutamyl-folate(THF) [cytosol] -> heptaglutamyl-folate(THF) [lysosome] | several | - | - | -
MAR08356 | acetaldehyde [cytosol] -> acetaldehyde [mitochondria] | several | - | - | - Closed in the default model.
MAR08411 | O2- [cytosol] <-> O2- [mitochondria] | several | - | - | -
MAR08505 | lactaldehyde [cytosol] -> lactaldehyde [mitochondria] | several | - | - | - Closed in the default model.
MAR08510 | (R)-S-lactoylglutathione [cytosol] <-> (R)-S-lactoylglutathione [mitochondria] | several | - | - | -
MAR08562 | indole-3-acetaldehyde [cytosol] -> indole-3-acetaldehyde [mitochondria] | several | - | - | - Closed in the default model.
MAR08614 | cob(II)alamin [cytosol] -> cob(II)alamin [mitochondria] | several | - | MMAA | -
MAR08627 | N-acetyl-L-aspartate [mitochondria] -> N-acetyl-L-aspartate [cytosol] | several | - | - | - Closed in the default model.
Transport of N-Acetyl-L-Aspartate | 3 Na+ [cytosol] + N-acetyl-L-aspartate [cytosol] -> 3 Na+ [extracellular] + N-acetyl-L-aspartate [extracellular] | several | - | - | 15836629 Closed in the default model.
MAR08680 | corticosterone [cytosol] -> corticosterone [mitochondria] | several | - | - | - Closed in the default model.
MAR08776 | hydroxypyruvate [cytosol] -> hydroxypyruvate [mitochondria] | several | - | - | - Closed in the default model.
MAR08848 | thiocyanate [mitochondria] -> thiocyanate [cytosol] | several | - | - | - Closed in the default model.
MAR06514 | thiocyanate [cytosol] <-> thiocyanate [extracellular] | several | - | - | -
MAR09174 | itaconate [cytosol] -> itaconate [mitochondria] | several | - | - | - Closed in the default model.
MAR09194 | agmatine [cytosol] -> agmatine [mitochondria] | several | - | - | - Closed in the default model.
MAR09675 | glycolate [mitochondria] <-> glycolate [cytosol] | several | - | - | -
MAR07705 | glycolate [cytosol] -> glycolate [peroxisome] | several | - | - | - Closed in the default model.
Diffusion of Glycolate | glycolate [cytosol] <-> glycolate [extracellular] | several | - | - | -
MAR09676 | indoleacetate [mitochondria] -> indoleacetate [cytosol] | several | - | - | - Closed in the default model.
Transport of Indole-3-Acetate | indoleacetate [cytosol] <-> indoleacetate [extracellular] | several | - | - | -
MAR09677 | L-1-pyrroline-3-hydroxy-5-carboxylate [mitochondria] <-> L-1-pyrroline-3-hydroxy-5-carboxylate [cytosol] | several | - | - | -
MAR01135 | 20-COOH-LTB4 [cytosol] <-> 20-COOH-LTB4 [peroxisome] | several | - | - | -
MAR01144 | 5-oxo-6-trans-LTB4 [cytosol] <-> 5-oxo-6-trans-LTB4 [peroxisome] | several | - | - | -
MAR01172 | 3-oxo-10(R)-hydroxy-octadeca-(6E,8E,12Z)-trienoate [cytosol] <-> 3-oxo-10(R)-hydroxy-octadeca-(6E,8E,12Z)-trienoate [peroxisome] | several | - | - | -
MAR01188 | 5-oxo-(6E)-12-epi-LTB4 [cytosol] <-> 5-oxo-(6E)-12-epi-LTB4 [peroxisome] | several | - | - | -
MAR01214 | 3-oxo-10(S)-hydroxy-octadeca-(6E,8E,12Z)-trienoate [cytosol] <-> 3-oxo-10(S)-hydroxy-octadeca-(6E,8E,12Z)-trienoate [peroxisome] | several | - | - | -
MAR01242 | 20-COOH-10,11-dihydro-LTB4 [cytosol] <-> 20-COOH-10,11-dihydro-LTB4 [peroxisome] | several | - | - | -
MAR01268 | 10,11-dihydro-LTB4-CoA [cytosol] -> 10,11-dihydro-LTB4-CoA [peroxisome] | several | - | - | - Closed in the default model.
MAR01283 | 10,11-dihydro-12-epi-LTB4 [cytosol] <-> 10,11-dihydro-12-epi-LTB4 [peroxisome] | several | - | - | -
MAR01443 | (R)-mevalonate [cytosol] <-> (R)-mevalonate [peroxisome] | several | - | SLC16A1 | 17180682
MAR02067 | estrone-2,3-quinone [cytosol] <-> estrone-2,3-quinone [peroxisome] | several | - | - | -
MAR02082 | estrone-3,4-quinone [cytosol] <-> estrone-3,4-quinone [peroxisome] | several | - | - | -
MAR02093 | 17beta-estradiol-3,4-quinone [cytosol] <-> 17beta-estradiol-3,4-quinone [peroxisome] | several | - | - | -
MAR02104 | 17beta-estradiol-2,3-quinone [cytosol] <-> 17beta-estradiol-2,3-quinone [peroxisome] | several | - | - | -
MAR02407 | (6Z,9Z,12Z,15Z,18Z)-tetracosapentaenoyl-CoA [cytosol] <-> (6Z,9Z,12Z,15Z,18Z)-tetracosapentaenoyl-CoA [peroxisome] | several | - | ABCD1 | -
MAR02509 | (6Z,9Z,12Z,15Z,18Z,21Z)-tetracosahexaenoyl-CoA [cytosol] <-> (6Z,9Z,12Z,15Z,18Z,21Z)-tetracosahexaenoyl-CoA [peroxisome] | several | - | ABCD1 | -
MAR02547 | 5-oxo-EPE [cytosol] <-> 5-oxo-EPE [peroxisome] | several | - | - | -
MAR03008 | ATP [cytosol] + H2O [cytosol] + propanoyl-CoA [cytosol] -> ADP [cytosol] + H+ [cytosol] + Pi [cytosol] + propanoyl-CoA [peroxisome] | several | - | IDH3G or PDZD4 or ABCD1 or SLC6A8 or PNCK or DUSP9 or SSR4 or SRPK3 or BCAP31 or PLXNB3 or L1CAM | 18619829 Closed in the default model.
MAR03017 | (13Z)-eicosenoyl-CoA [cytosol] + ATP [cytosol] + H2O [cytosol] -> (13Z)-eicosenoyl-CoA [peroxisome] + ADP [cytosol] + H+ [cytosol] + Pi [cytosol] | several | - | IDH3G or PDZD4 or ABCD1 or SLC6A8 or PNCK or DUSP9 or SSR4 or SRPK3 or BCAP31 or PLXNB3 or L1CAM | 18619829
MAR03018 | tricosanoyl-CoA [cytosol] <-> tricosanoyl-CoA [peroxisome] | several | - | ABCD1 | -
MAR03020 | (15Z)-tetracosenoyl-CoA [cytosol] -> (15Z)-tetracosenoyl-CoA [peroxisome] | several | - | ABCD1 | -
MAR03021 | 12,15,18,21-tetracosatetraenoyl-CoA [cytosol] <-> 12,15,18,21-tetracosatetraenoyl-CoA [peroxisome] | several | - | ABCD1 | -
MAR03022 | hexacosanoyl-CoA [cytosol] <-> hexacosanoyl-CoA [peroxisome] | several | - | ABCD1 | 18757502
MAR03023 | hexacosenoyl-CoA [cytosol] -> hexacosenoyl-CoA [peroxisome] | several | - | ABCD1 | -
MAR03024 | (9Z,12Z,15Z,18Z,21Z)-tetracosapentaenoyl-CoA [cytosol] <-> (9Z,12Z,15Z,18Z,21Z)-tetracosapentaenoyl-CoA [peroxisome] | several | - | ABCD1 | -
MAR03025 | (9Z,12Z,15Z,18Z)-tetracosatetraenoyl-CoA [cytosol] <-> (9Z,12Z,15Z,18Z)-tetracosatetraenoyl-CoA [peroxisome] | several | - | ABCD1 | -
MAR03473 | AMP [peroxisome] + ATP [cytosol] -> AMP [cytosol] + ATP [peroxisome] | several | - | SLC25A17 | 16756494, 9874197, 12445829, 14598172, 18406340, 9759482
MAR03947 | H2O2 [cytosol] <-> H2O2 [peroxisome] | several | - | - | -
MAR03948 | isopentenyl-pPP [cytosol] <-> isopentenyl-pPP [peroxisome] | several | - | - | -
MAR04469 | hydroxypyruvate [cytosol] -> hydroxypyruvate [peroxisome] | several | - | - | - Closed in the default model.
MAR04890 | H2O [cytosol] -> H2O [peroxisome] | several | - | - | 3888072, 4684694 Closed in the default model.
MAR04900 | O2 [cytosol] <-> O2 [peroxisome] | several | - | - | -
MAR04908 | ADP [cytosol] + ATP [peroxisome] <-> ADP [peroxisome] + ATP [cytosol] | several | - | NME1-NME2 or NME3 or NME4 or NME5 or NME7 or AK9 or NME6 or NME1 or NME2 | 1459, 18406340, 8132483, 14598172
MAR04915 | CoA [cytosol] -> CoA [peroxisome] | several | - | - | 14598172 Closed in the default model.
MAR04924 | CO2 [cytosol] <-> CO2 [peroxisome] | several | - | - | 3888072, 911815
MAR04945 | formyl-CoA [cytosol] <-> formyl-CoA [peroxisome] | several | - | - | 11300510, 16171773, 18288723, 3768436, 911815
MAR05344 | H+ [cytosol] + Pi [cytosol] -> H+ [peroxisome] + Pi [peroxisome] | several | - | - | 8691743 Closed in the default model.
MAR05346 | PPi [cytosol] <-> PPi [peroxisome] | several | - | - | 3031070, 6253473
MAR05362 | propanoyl-CoA [cytosol] -> propanoyl-CoA [peroxisome] | several | - | - | - Closed in the default model.
MAR05453 | Na+ [cytosol] -> Na+ [peroxisome] | several | - | - | - Closed in the default model.
MAR07590 | acylglycerone-phosphate [cytosol] <-> acylglycerone-phosphate [peroxisome] | several | - | - | -
MAR07596 | alkyl-glycerone-3-phosphate [cytosol] <-> alkyl-glycerone-3-phosphate [peroxisome] | several | - | - | -
MAR07707 | glyoxalate [cytosol] -> glyoxalate [peroxisome] | several | - | - | - Closed in the default model.
MAR07771 | NAD+ [peroxisome] -> NAD+ [cytosol] | several | - | - | - Closed in the default model.
MAR07775 | NADH [cytosol] -> NADH [peroxisome] | several | - | - | - Closed in the default model.
MAR07777 | NADP+ [peroxisome] -> NADP+ [cytosol] | several | - | - | -
MAR07779 | NADPH [cytosol] -> NADPH [peroxisome] | several | - | - | -
MAR07782 | ADP [cytosol] -> ADP [peroxisome] | several | - | - | - Closed in the default model.
MAR07783 | AMP [cytosol] -> AMP [peroxisome] | several | - | - | - Closed in the default model.
MAR07785 | ATP [cytosol] -> ATP [peroxisome] | several | - | - | - Closed in the default model.
MAR07788 | FADH2 [cytosol] -> FADH2 [peroxisome] | several | - | - | - Closed in the default model.
MAR07790 | FAD [cytosol] -> FAD [peroxisome] | several | - | - | - Closed in the default model.
MAR08020 | 1-piperideine-6-carboxylate [cytosol] -> 1-piperideine-6-carboxylate [peroxisome] | several | - | - | - Closed in the default model.
MAR08359 | acetaldehyde [cytosol] <-> acetaldehyde [peroxisome] | several | - | - | -
MAR08414 | O2- [cytosol] <-> O2- [peroxisome] | several | - | - | -
MAR08754 | hypoxanthine [cytosol] -> hypoxanthine [peroxisome] | several | - | - | - Closed in the default model.
MAR08756 | ethanol [cytosol] <-> ethanol [peroxisome] | several | - | - | -
MAR08860 | urate [peroxisome] -> urate [cytosol] | several | - | - | - Closed in the default model.
MAR08926 | NH3 [cytosol] <-> NH3 [peroxisome] | several | - | - | -
MAR09181 | D-arginine [cytosol] <-> D-arginine [peroxisome] | several | - | - | -
MAR09680 | OAA [peroxisome] <-> OAA [cytosol] | several | - | - | -
Transport of Oxaloacetate, Proton Symport | H+ [cytosol] + OAA [cytosol] -> H+ [extracellular] + OAA [extracellular] | several | - | - | 10722937 Closed in the default model.
MAR01090 | acetyl-CoA [cytosol] <-> acetyl-CoA [nucleus] | several | - | - | -
MAR01095 | H+ [cytosol] -> H+ [nucleus] | several | - | - | - Closed in the default model.
MAR04274 | deamido-NAD [cytosol] <-> deamido-NAD [nucleus] | several | - | - | -
MAR04277 | NH3 [cytosol] <-> NH3 [nucleus] | several | - | - | -
MAR04535 | CMP-N-acetylneuraminate [cytosol] <-> CMP-N-acetylneuraminate [nucleus] | several | - | SLC35A1 | -
MAR04893 | H2O [cytosol] <-> H2O [nucleus] | several | - | - | -
MAR04904 | O2 [cytosol] <-> O2 [nucleus] | several | - | - | -
MAR04916 | CoA [cytosol] <-> CoA [nucleus] | several | - | - | 14598172
MAR05422 | PPi [cytosol] <-> PPi [nucleus] | several | - | - | -
MAR05423 | CTP [cytosol] <-> CTP [nucleus] | several | - | - | -
MAR06617 | thioredoxin [cytosol] <-> thioredoxin [nucleus] | several | - | - | -
MAR06619 | oxidized thioredoxin [cytosol] <-> oxidized thioredoxin [nucleus] | several | - | - | -
MAR07653 | 5-pp-inspP5 [cytosol] -> 5-pp-inspP5 [nucleus] | several | - | - | - Closed in the default model.
MAR07664 | biocytin [cytosol] <-> biocytin [nucleus] | several | - | - | -
MAR07712 | AMP [cytosol] <-> AMP [nucleus] | several | - | - | -
MAR07763 | H2O2 [cytosol] <-> H2O2 [nucleus] | several | - | - | -
MAR07764 | Pi [cytosol] <-> Pi [nucleus] | several | - | - | -
MAR07765 | SAM [cytosol] <-> SAM [nucleus] | several | - | - | -
MAR07767 | SAH [cytosol] <-> SAH [nucleus] | several | - | - | -
MAR07773 | NAD+ [cytosol] <-> NAD+ [nucleus] | several | - | - | -
MAR07786 | ATP [cytosol] <-> ATP [nucleus] | several | - | - | -
MAR07792 | GTP [cytosol] <-> GTP [nucleus] | several | - | - | -
MAR07795 | ITP [cytosol] -> ITP [nucleus] | several | - | - | - Closed in the default model.
MAR07796 | UTP [cytosol] <-> UTP [nucleus] | several | - | (NUP160 and NUP133 and NUP37 and NUP98 and NUP107 and NUP43 and NUP85) or NUP50 or NUP188 or NUP93 or NUP88 or NUP155 or NUP153 or NUP214 or NUP210 or NUP42 or NUP54 or NUP58 or NUP210L or RANBP2 or NUP205 or NUP35 or NUP62CL or NUP62 or LENG9 | -
MAR07855 | dITP [cytosol] -> dITP [nucleus] | several | - | - | - Closed in the default model.
MAR07857 | dTTP [cytosol] -> dTTP [nucleus] | several | - | - | - Closed in the default model.
MAR07860 | dCTP [cytosol] <-> dCTP [nucleus] | several | - | - | -
MAR07877 | dIDP [cytosol] -> dIDP [nucleus] | several | - | - | - Closed in the default model.
MAR08024 | [protein]-L-lysine [cytosol] -> [protein]-L-lysine [nucleus] | several | - | - | - Closed in the default model.
MAR08028 | [protein]-N6,N6,N6-trimethyl-L-lysine [nucleus] -> [protein]-N6,N6,N6-trimethyl-L-lysine [endoplasmic reticulum] | several | - | - | -
MAR08082 | cGMP [cytosol] -> cGMP [nucleus] | several | - | - | - Closed in the default model.
MAR08412 | O2- [cytosol] <-> O2- [nucleus] | several | - | - | -
MAR08639 | DNA [cytosol] <-> DNA [nucleus] | several | - | NUP160 and TPR and NDC1 and NUP133 and NUP37 and SEH1L and NUP50 and AAAS and NUP188 and RAE1 and NUP93 and NUP88 and NUP98 and NUP107 and NUP155 and GLE1 and NUP43 and NUP153 and NUP85 and NUP214 and NUP210 and NUP42 and NUP54 and NUP58 and RANBP2 and AHCTF1 and NUP205 and SEC13 and DDX19B and NUP35 and POM121 and NUP62 | -
MAR08789 | nicotinamide D-ribonucleotide [cytosol] <-> nicotinamide D-ribonucleotide [nucleus] | several | - | - | -
MAR08837 | phosphatidylinositol-4,5-bisphosphate [cytosol] <-> phosphatidylinositol-4,5-bisphosphate [nucleus] | several | - | - | -
MAR08838 | 1-phosphatidyl-1D-myo-inositol-4-phosphate [cytosol] -> 1-phosphatidyl-1D-myo-inositol-4-phosphate [nucleus] | several | - | - | - Closed in the default model.
MAR08839 | 1D-myo-inositol-1,3,4,5,6-pentakisphosphate [cytosol] <-> 1D-myo-inositol-1,3,4,5,6-pentakisphosphate [nucleus] | several | - | - | -
MAR08840 | 1D-myo-inositol-1,3,4,6-tetrakisphosphate [cytosol] <-> 1D-myo-inositol-1,3,4,6-tetrakisphosphate [nucleus] | several | - | - | -
MAR08841 | 1D-myo-inositol-1,4-bisphosphate [cytosol] <-> 1D-myo-inositol-1,4-bisphosphate [nucleus] | several | - | - | -
MAR08842 | inositol-1-phosphate [cytosol] <-> inositol-1-phosphate [nucleus] | several | - | - | -
MAR08843 | myo-inositol-hexakisphosphate [cytosol] -> myo-inositol-hexakisphosphate [nucleus] | several | - | - | - Closed in the default model.
MAR08844 | 1D-myo-inositol-bisdiphosphate-tetrakisphosphate [cytosol] -> 1D-myo-inositol-bisdiphosphate-tetrakisphosphate [nucleus] | several | - | - | - Closed in the default model.
MAR08845 | triphosphate [cytosol] <-> triphosphate [nucleus] | several | - | - | -
MAR08909 | IDP [cytosol] -> IDP [nucleus] | several | - | - | - Closed in the default model.
MAR09673 | tetrahydrobiopterin [nucleus] <-> tetrahydrobiopterin [cytosol] | several | - | - | -
Transport of 5,6,7,8-Tetrahydrobiopterin | tetrahydrobiopterin [cytosol] <-> tetrahydrobiopterin [extracellular] | several | - | - | 24870542
MAR09674 | 1,2-diacylglycerol-LD-TAG pool [nucleus] -> 1,2-diacylglycerol-LD-TAG pool [cytosol] | several | - | - | - Closed in the default model.
Diacylglycerol Transport | 1,2-diacylglycerol-LD-TAG pool [extracellular] <-> 1,2-diacylglycerol-LD-TAG pool [cytosol] | several | 2.7.1.107 | - | -
MAR00769 | glucosylceramide pool [cytosol] -> glucosylceramide pool [lysosome] | several | - | - | - Closed in the default model.
MAR00791 | D-galactosyl-N-acylsphingosine [cytosol] -> D-galactosyl-N-acylsphingosine [lysosome] | several | - | - | - Closed in the default model.
MAR00796 | SM pool [cytosol] <-> SM pool [lysosome] | several | - | - | -
MAR05249 | SM pool [lysosome] -> SM pool [endoplasmic reticulum] | several | - | - | -
MAR00798 | sphingosine [cytosol] <-> sphingosine [lysosome] | several | - | - | -
MAR00802 | globotriaosylceramide [cytosol] <-> globotriaosylceramide [lysosome] | several | - | - | -
MAR00831 | GM1 [cytosol] <-> GM1 [lysosome] | several | - | - | -
MAR00913 | psychosine [cytosol] <-> psychosine [lysosome] | several | - | - | -
MAR00929 | PAPS [cytosol] <-> PAPS [lysosome] | several | - | - | -
MAR02087 | 4-hydroxy-17beta-estradiol [cytosol] <-> 4-hydroxy-17beta-estradiol [lysosome] | several | - | - | -
MAR02090 | 17beta-estradiol-3,4-semiquinone [cytosol] <-> 17beta-estradiol-3,4-semiquinone [lysosome] | several | - | - | -
MAR02101 | 17beta-estradiol-2,3-semiquinone [cytosol] <-> 17beta-estradiol-2,3-semiquinone [lysosome] | several | - | - | -
MAR03987 | chitobiose [extracellular] -> chitobiose [lysosome] | several | - | - | 17267599
MAR04887 | H2O [cytosol] -> H2O [lysosome] | several | - | - | 3888072, 4684694
MAR04907 | ADP [lysosome] + ATP [cytosol] -> ADP [cytosol] + ATP [lysosome] | several | - | NME1-NME2 or NME3 or NME4 or NME5 or NME7 or AK9 or NME6 or NME1 or NME2 | 1459, 18406340, 8132483, 14598172
MAR04962 | N-acetylglucosamine [lysosome] -> N-acetylglucosamine [cytosol] | several | - | - | 3988731, 6706970, 7050120
MAR04960 | N-acetylglucosamine [cytosol] -> N-acetylglucosamine [endoplasmic reticulum] | several | - | - | 3988731, 6706970, 7050120 Closed in the default model.
MAR05047 | Pi [lysosome] -> Pi [cytosol] | several | - | SLC25A19 | 8691743
MAR05048 | arginine [lysosome] -> arginine [cytosol] | several | - | SLC36A1 | 17466261, 7718542, 10049700, 10072483, 10391915, 10574970, 11004451, 11311135, 11389679, 11557028, 11564694, 11742812, 11827462, 12117417, 12824232, 14574404, 14770310, 7690540, 9751058, 9759917, 12883891, 16288981, 1904693, 4424190, 6432599, 9868191, 15465786, 16082501
MAR05049 | asparagine [lysosome] -> asparagine [cytosol] | several | - | SLC36A1 | 11452978
MAR05050 | aspartate [lysosome] -> aspartate [cytosol] | several | - | SLC36A1 | -
MAR05051 | cysteine [lysosome] -> cysteine [cytosol] | several | - | SLC36A1 | 911815
MAR05052 | glutamine [lysosome] -> glutamine [cytosol] | several | - | SLC36A1 | 11311135, 11742806, 15280038, 16785209, 9829974
MAR05053 | glycine [lysosome] -> glycine [cytosol] | several | - | SLC36A1 | 16171773, 911815
MAR05054 | histidine [lysosome] -> histidine [cytosol] | several | - | SLC36A1 | 14770310, 11004451, 15465786, 16082501, 17466261, 7718542, 10049700, 10072483, 10391915, 10574970, 11311135, 11389679, 11557028, 11564694, 11742812, 11827462, 12117417, 12824232, 14574404, 7690540, 9751058, 9759917, 12883891, 16288981, 1904693, 4424190, 6432599, 9868191
MAR05055 | leucine [lysosome] -> leucine [cytosol] | several | - | SLC36A1 | 911815, 12930836, 16288981
MAR05056 | lysine [lysosome] -> lysine [cytosol] | several | - | SLC36A1 | 17466261, 7718542, 10049700, 10072483, 10391915, 10574970, 11004451, 11311135, 11389679, 11557028, 11564694, 11742812, 11827462, 12117417, 12824232, 14574404, 14770310, 7690540, 9751058, 9759917, 12883891, 16288981, 1904693, 4424190, 6432599, 9868191, 15465786, 16082501
MAR05057 | methionine [lysosome] -> methionine [cytosol] | several | - | SLC36A1 | 12930836, 16288981, 911815, 10049700, 10574970, 11389679, 11557028, 11564694, 12824232, 14574404
MAR05058 | phenylalanine [lysosome] -> phenylalanine [cytosol] | several | - | SLC36A1 | 10049700, 10574970, 11389679, 11557028, 11564694, 12824232, 14574404
MAR05059 | proline [lysosome] -> proline [cytosol] | several | - | SLC36A1 | 11004451, 911815
MAR05060 | serine [lysosome] -> serine [cytosol] | several | - | SLC36A1 | 11004451, 911815
MAR05061 | tryptophan [lysosome] -> tryptophan [cytosol] | several | - | SLC36A1 | -
MAR05062 | tyrosine [lysosome] -> tyrosine [cytosol] | several | - | OCA2 or SLC36A1 | 12930836, 16288981, 911815, 10049700, 10574970, 11389679, 11557028, 11564694, 12824232, 14574404
MAR05063 | valine [lysosome] -> valine [cytosol] | several | - | SLC36A1 | -
MAR05064 | alanine [lysosome] -> alanine [cytosol] | several | - | SLC36A1 | 4684694, 911815
MAR05065 | isoleucine [lysosome] -> isoleucine [cytosol] | several | - | SLC36A1 | 11004451, 11078698, 11311135, 11742806, 16785209, 911815
MAR05066 | threonine [lysosome] -> threonine [cytosol] | several | - | SLC36A1 | 911815
MAR05067 | glutamate [lysosome] -> glutamate [cytosol] | several | - | SLC36A1 | -
MAR05226 | GM2A [cytosol] -> GM2A [lysosome] | several | - | - | - Closed in the default model.
MAR05228 | apocytochrome-C [cytosol] -> apocytochrome-C [lysosome] | several | - | - | - Closed in the default model.
MAR05230 | LPL [cytosol] -> LPL [lysosome] | several | - | - | - Closed in the default model.
MAR07199 | [protein]-L-serine [cytosol] -> [protein]-L-serine [lysosome] | several | - | - | - Closed in the default model.
MAR07198 | [protein]-L-serine [lysosome] <-> [protein]-L-serine [endoplasmic reticulum] | several | - | - | -
MAR07432 | [protein]-L-serine [Golgi apparatus] <-> [protein]-L-serine [lysosome] | several | - | - | -
MAR07252 | D-xylose [lysosome] -> D-xylose [cytosol] | several | - | - | -
MAR08867 | D-xylose [cytosol] <-> D-xylose [extracellular] | several | - | SLC2A3 | -
MAR07283 | [protein]-L-asparagine [cytosol] <-> [protein]-L-asparagine [lysosome] | several | - | - | -
MAR07284 | [protein]-L-asparagine [lysosome] <-> [protein]-L-asparagine [endoplasmic reticulum] | several | - | - | -
MAR07430 | mannose [lysosome] -> mannose [cytosol] | several | - | - | -
MAR04973 | mannose [cytosol] <-> mannose [extracellular] | several | - | SLC2A3 or SLC2A1 or SLC2A2 | 12750891
MAR04975 | mannose [extracellular] + Na+ [extracellular] -> mannose [cytosol] + Na+ [cytosol] | several | - | SLC5A9 | - Closed in the default model.
MAR07470 | UDP-N-acetyl-D-galactosamine [cytosol] <-> UDP-N-acetyl-D-galactosamine [lysosome] | several | - | - | -
MAR07711 | AMP [cytosol] <-> AMP [lysosome] | several | - | - | -
MAR07720 | CMP [cytosol] <-> CMP [lysosome] | several | - | - | -
MAR07724 | dTMP [cytosol] <-> dTMP [lysosome] | several | - | - | -
MAR07730 | CoA [cytosol] <-> CoA [lysosome] | several | - | - | -
MAR07732 | dephospho-CoA [cytosol] <-> dephospho-CoA [lysosome] | several | - | - | -
MAR07762 | H2O2 [cytosol] -> H2O2 [lysosome] | several | - | - | - Closed in the default model.
MAR07799 | ATP [cytosol] + 3 H+ [cytosol] + H2O [cytosol] -> ADP [cytosol] + 4 H+ [lysosome] + Pi [cytosol] | several | - | ATP6V0A1 or ATP6V1H or ATP6AP1 or ATP6V0A4 or TCIRG1 or ATP6V0B or ATP6V0D2 or ATP6V0D1 or ATP6V0A2 or ATP6V0C | - Closed in the default model.
MAR07907 | de-Fuc form of PA6 [extracellular] -> de-Fuc form of PA6 [lysosome] | several | - | - | - Closed in the default model.
MAR07927 | 10-formyl-THF [cytosol] <-> 10-formyl-THF [lysosome] | several | - | - | -
MAR08118 | pentaglutamyl-folate(DHF) [cytosol] -> pentaglutamyl-folate(DHF) [lysosome] | several | - | - | - Closed in the default model.
MAR08131 | dihydrofolate [cytosol] <-> dihydrofolate [lysosome] | several | - | - | -
MAR08196 | beta-GalNAc-globoside [cytosol] -> beta-GalNAc-globoside [lysosome] | several | - | - | - Closed in the default model.
MAR08200 | alpha-GalNAc-globoside [cytosol] <-> alpha-GalNAc-globoside [lysosome] | several | - | - | -
MAR08203 | globoside [cytosol] -> globoside [lysosome] | several | - | - | - Closed in the default model.
MAR08208 | sulfatide galactocerebroside [cytosol] <-> sulfatide galactocerebroside [lysosome] | several | - | - | -
MAR08216 | digalactosylceramide [cytosol] <-> digalactosylceramide [lysosome] | several | - | - | -
MAR08370 | N-acetylgalactosamine [lysosome] -> N-acetylgalactosamine [cytosol] | several | - | - | -
MAR08193 | N-acetylgalactosamine [cytosol] -> N-acetylgalactosamine [Golgi apparatus] | several | - | - | - Closed in the default model.
N-Acetylgalactosamine Export | N-acetylgalactosamine [cytosol] -> N-acetylgalactosamine [extracellular] | several | - | - | 25901891 Closed in the default model.
MAR08588 | maltose [cytosol] -> maltose [lysosome] | several | - | - | - Closed in the default model.
MAR08590 | maltotriose [cytosol] <-> maltotriose [lysosome] | several | - | - | -
MAR08753 | methanol [cytosol] -> methanol [lysosome] | several | - | - | - Closed in the default model.
MAR08765 | galactose [lysosome] -> galactose [cytosol] | several | - | - | -
MAR04858 | galactose [cytosol] -> galactose [extracellular] | several | - | SLC2A3 or SLC2A1 or SLC2A8 or SLC2A2 or SLC2A10 | 11780753, 11882499, 12750891, 16669350, 1701966, 3399500 Closed in the default model.
MAR08876 | galactose [extracellular] + Na+ [extracellular] -> galactose [cytosol] + Na+ [cytosol] | several | - | SLC5A9 | - Closed in the default model.
MAR08877 | galactose [extracellular] + 2 Na+ [extracellular] -> galactose [cytosol] + 2 Na+ [cytosol] | several | - | SLC5A1 | - Closed in the default model.
Transport of D-Galactose from Extracellular Space to Cytosol of Mucosal Cells in Small Intestine | ATP [cytosol] + galactose [extracellular] + H2O [cytosol] + 2 Na+ [extracellular] -> ADP [cytosol] + galactose [cytosol] + H+ [cytosol] + 2 Na+ [cytosol] + Pi [cytosol] | several | - | SLC5A1 | 20522896, 14642859 Closed in the default model.
D-Galactose Transport via Proton Symport | galactose [extracellular] + 2 H+ [extracellular] -> galactose [cytosol] + 2 H+ [cytosol] | several | 2.4.1.92 | SLC5A1 | 11024018, 11034615, 12748858, 2490366, 8063771 Closed in the default model.
MAR08858 | UDP [cytosol] <-> UDP [lysosome] | several | - | - | -
MAR08875 | 6-deoxy-L-galactose [lysosome] -> 6-deoxy-L-galactose [cytosol] | several | - | - | -
MAR08885 | glucose [lysosome] -> glucose [cytosol] | several | - | - | -
MAR05029 | glucose [cytosol] -> glucose [extracellular] | several | - | SLC2A3 or SLC2A9 or SLC2A1 or SLC2A11 or SLC2A8 or SLC5A2 or SLC2A5 or SLC2A12 or SLC2A6 or SLC2A2 or SLC2A14 or SLC2A4 or SLC2A7 or SLC2A10 | 11780753, 11780754, 11882499, 16314530, 16669350, 9770484 Closed in the default model.
MAR05450 | glucose [extracellular] + Na+ [extracellular] -> glucose [cytosol] + Na+ [cytosol] | several | - | SLC5A9 or SLC5A2 or SLC5A12 or SLC5A10 or SLC5A11 | 12748858 Closed in the default model.
MAR07675 | glucose [cytosol] <-> glucose [Golgi apparatus] | several | - | SLC2A1 | -
MAR05027 | glucose [cytosol] <-> glucose [endoplasmic reticulum] | several | - | SLC2A1 | 11780753, 11780754, 11882499, 16314530, 16669350, 9770484
Glucose Transport via Membrane Vesicle | glucose [endoplasmic reticulum] -> glucose [extracellular] | several | 3.2.1.31 | - | 11882499 Closed in the default model.
MAR08884 | glucose [extracellular] + 2 Na+ [extracellular] -> glucose [cytosol] + 2 Na+ [cytosol] | several | - | SLC5A1 | - Closed in the default model.
Transport of D-Glucose  via Proton Symport | glucose [extracellular] + 2 H+ [extracellular] -> glucose [cytosol] + 2 H+ [cytosol] | several | 3.2.1.50 | SLC5A1 | 11024018, 11034615, 12748858, 2490366, 8063771 Closed in the default model.
Transport of D-Glucose from Extracellular Space to Cytosol of Mucosal Cells in Small Intestine | ATP [cytosol] + glucose [extracellular] + H2O [cytosol] + 2 Na+ [extracellular] -> ADP [cytosol] + glucose [cytosol] + H+ [cytosol] + 2 Na+ [cytosol] + Pi [cytosol] | several | - | SLC5A1 | 20522896, 14642859 Closed in the default model.
MAR08908 | H+ [cytosol] + L-iduronic acid [cytosol] <-> H+ [lysosome] + L-iduronic acid [lysosome] | several | - | SLC17A5 | -
MAR09672 | fatty acid pool [lysosome] -> fatty acid pool [cytosol] | several | - | - | -
MAR08720 | fatty acid pool [cytosol] -> fatty acid pool [extracellular] | several | - | - | - Closed in the default model.
fatty acid pool transport (Cytosol to Peroxisome) | fatty acid pool [cytosol] <-> fatty acid pool [peroxisome] | several | - | - | -
MAR00612 | CDP-diacylglycerol-LD-PI pool [lysosome] -> CDP-diacylglycerol-LD-PI pool [endoplasmic reticulum] | several | - | - | -
MAR04961 | N-acetylglucosamine [lysosome] -> N-acetylglucosamine [endoplasmic reticulum] | several | - | - | 3988731, 6706970, 7050120 Closed in the default model.
MAR05250 | PI pool [lysosome] -> PI pool [endoplasmic reticulum] | several | - | - | -
MAR00467 | PI pool [cytosol] <-> PI pool [endoplasmic reticulum] | several | - | - | -
MAR05251 | PC-LD pool [lysosome] -> PC-LD pool [endoplasmic reticulum] | several | - | - | -
MAR00461 | PC-LD pool [cytosol] <-> PC-LD pool [endoplasmic reticulum] | several | - | PCTP | -
MAR05252 | PE-LD pool [lysosome] -> PE-LD pool [endoplasmic reticulum] | several | - | - | -
Transport of Lysophosphatidylethanolamine | 2 PE-LD pool [cytosol] <-> 2 PE-LD pool [endoplasmic reticulum] | several | - | FABP1 | 9555061, 18511927, 9054409, 9082452, 19019918
MAR05253 | PS-LD pool [lysosome] -> PS-LD pool [endoplasmic reticulum] | several | - | - | -
MAR00466 | PS-LD pool [cytosol] <-> PS-LD pool [endoplasmic reticulum] | several | - | - | -
MAR05255 | 2-lysolecithin pool [lysosome] -> 2-lysolecithin pool [endoplasmic reticulum] | several | - | - | -
MAR00462 | 2-lysolecithin pool [cytosol] <-> 2-lysolecithin pool [endoplasmic reticulum] | several | - | - | -
MAR09738 | (10Z)-heptadecenoic acid [lysosome] -> (10Z)-heptadecenoic acid [cytosol] | several | - | - | -
MAR09739 | (11Z,14Z)-eicosadienoic acid [lysosome] -> (11Z,14Z)-eicosadienoic acid [cytosol] | several | - | - | -
MAR09740 | (11Z,14Z,17Z)-eicosatrienoic acid [lysosome] -> (11Z,14Z,17Z)-eicosatrienoic acid [cytosol] | several | - | - | -
MAR09741 | (13Z)-eicosenoic acid [lysosome] -> (13Z)-eicosenoic acid [cytosol] | several | - | - | -
MAR09742 | (13Z)-octadecenoic acid [lysosome] -> (13Z)-octadecenoic acid [cytosol] | several | - | - | -
MAR09743 | (13Z,16Z)-docosadienoic acid [lysosome] -> (13Z,16Z)-docosadienoic acid [cytosol] | several | - | - | -
MAR09744 | (4Z,7Z,10Z,13Z,16Z)-DPA [lysosome] -> (4Z,7Z,10Z,13Z,16Z)-DPA [cytosol] | several | - | - | -